One subsystem of Path2Models BMID000000140808, a genome-scale metabolic model of Rhodothermus marinus SG0.5JP17-172: 40 reactions and 64 genes.
The model assigns no subsystems; reactions are grouped by the KEGG pathway of their KEGG reaction, so a group may be only a fragment of its pathway. Arrows are two-way because the pipeline did not curate directions.

reaction | equation | compartment | EC | gene rule | PMID
Acetyl-CoA:acetyl-CoA C-acetyltransferase | CoA + acetoacetyl-CoA(4-) <-> 2 acetyl-CoA(4-) | intracellular | 2.3.1.16, 2.3.1.9 | Rhom172_1528 or Rhom172_1594 | -
acetyl-CoA:enzyme N6-(dihydrolipoyl)lysine S-acetyltransferase | dihydrolipoylprotein + acetyl-CoA(4-) <-> CoA + [Dihydrolipoyllysine-residue acetyltransferase] S-acetyldihydrolipoyllysine | intracellular | 2.3.1.12 | Rhom172_1451 or Rhom172_0892 or Rhom172_1452 or Rhom172_1453 or Rhom172_2599 or Rhom172_2600 or Rhom172_2601 | -
R03270 | H(+) + [Dihydrolipoyllysine-residue acetyltransferase] S-acetyldihydrolipoyllysine + Thiamine diphosphate <-> 2-Hydroxyethyl-ThPP + Enzyme N6-(lipoyl)lysine | intracellular | 1.2.4.1 | Rhom172_1452 or Rhom172_1453 or Rhom172_0892 or Rhom172_1451 or Rhom172_2599 or Rhom172_2600 or Rhom172_2601 | -
pyruvate:thiamin diphosphate acetaldehydetransferase (decarboxylating) | H(+) + H(+) + pyruvate + Thiamine diphosphate <-> CO(2) + 2-Hydroxyethyl-ThPP | intracellular | 1.2.4.1, 2.2.1.6, 4.1.1.1 | Rhom172_1452 or Rhom172_1453 or Rhom172_1502 or Rhom172_2144 or Rhom172_2145 or Rhom172_0892 or Rhom172_1451 or Rhom172_2599 or Rhom172_2600 or Rhom172_2601 or MetaCyc_GJAN_1274_MONOMER or MetaCyc_GJAN_1487_MONOMER or MetaCyc_GJAN_1488_MONOMER or MetaCyc_GJAN_1579_MONOMER or MetaCyc_GJAN_1915_MONOMER | -
ATP:oxaloacetate carboxy-lyase (transphosphorylating;phosphoenolpyruvate-forming) | CO(2) + ADP + phosphoenolpyruvate <-> ATP + oxaloacetate | intracellular | 4.1.1.49 | Rhom172_1616 or Rhom172_1125 or MetaCyc_GJAN_1652_MONOMER | -
(S)-malate:NAD+ oxidoreductase | H(+) + NADH(2-) + oxaloacetate <-> NAD(+) + (S)-malate | intracellular | 1.1.1.299, 1.1.1.37, 1.1.1.38 | Rhom172_1954 | -
(S)-malate hydro-lyase (fumarate-forming) | H2O + fumarate(2-) <-> (S)-malate | intracellular | 4.2.1.2 | Rhom172_2133 or MetaCyc_GJAN_2175_MONOMER | -
acetyl-CoA:glyoxylate C-acetyltransferase (thioester-hydrolysing, carboxymethyl-forming) | H2O + acetyl-CoA(4-) + glyoxylate <-> H(+) + CoA + (S)-malate | intracellular | 2.3.3.9, 4.1.3.2 | Rhom172_0711 or MetaCyc_GJAN_729_MONOMER | -
(S)-Lactate:oxaloacetate oxidoreductase | pyruvate + (S)-malate <-> (S)-lactate + oxaloacetate | intracellular | 1.1.99.7 | Rhom172_0130 | -
(S)-Lactate:NAD+ oxidoreductase | H(+) + NADH(2-) + pyruvate <-> (S)-lactate + NAD(+) | intracellular | 1.1.1.27 | Rhom172_0130 or MetaCyc_GJAN_135_MONOMER | -
(S)-Lactate:ferricytochrome-c 2-oxidoreductase | 2 H(+) + pyruvate + 2 ferrocytochrome c <-> (S)-lactate + 2 ferricytochrome c | intracellular | 1.1.2.3 | Rhom172_0130 | -
(S)-lactate:oxygen 2-oxidoreductase (decarboxylating) | CO(2) + H2O + acetate <-> (S)-lactate + dioxygen | intracellular | 1.13.12.4 | MetaCyc_GJAN_1558_MONOMER | -
enzyme N6-(dihydrolipoyl)lysine:NAD+ oxidoreductase | H(+) + NADH(2-) + Enzyme N6-(lipoyl)lysine <-> dihydrolipoylprotein + NAD(+) | intracellular | 1.8.1.4 | Rhom172_0892 or Rhom172_0326 or Rhom172_0327 or Rhom172_2369 or Rhom172_2410 or Rhom172_1243 or Rhom172_1544 or Rhom172_1875 or Rhom172_1451 or Rhom172_1452 or Rhom172_1453 or Rhom172_2599 or Rhom172_2600 or Rhom172_2601 | -
(R)-Lactaldehyde:NAD+ 2-oxidoreductase | H2O + NAD(+) + (R)-lactaldehyde <-> 2 H(+) + NADH(2-) + (R)-lactate | intracellular | 1.2.1.21, 1.2.1.23 | - | -
(R)-S-Lactoylglutathione hydrolase | H(+) + (R)-lactate + glutathione <-> (R)-S-lactoylglutathionate(1-) + H2O | intracellular | 3.1.2.6 | Rhom172_0250 | -
(R)-Lactate:NAD+ oxidoreductase | H(+) + NADH(2-) + pyruvate <-> (R)-lactate + NAD(+) | intracellular | 1.1.1.28 | MetaCyc_GJAN_2193_MONOMER | -
acetaldehyde:NAD+ oxidoreductase (CoA-acetylating) | H(+) + NADH(2-) + acetyl-CoA(4-) <-> CoA + acetaldehyde + NAD(+) | intracellular | 1.2.1.10 | MetaCyc_GJAN_507_MONOMER or MetaCyc_GJAN_1380_MONOMER or MetaCyc_GJAN_2103_MONOMER | -
Acetaldehyde:NAD+ oxidoreductase | H2O + acetaldehyde + NAD(+) <-> 2 H(+) + NADH(2-) + acetate | intracellular | 1.17.1.4, 1.2.1.18, 1.2.1.19, 1.2.1.21, 1.2.1.22, 1.2.1.24, 1.2.1.28, 1.2.1.3, 1.2.1.31, 1.2.1.32, 1.2.1.36, 1.2.1.39, 1.2.1.41, 1.2.1.46, 1.2.1.47, 1.2.1.48, 1.2.1.5, 1.2.1.69, 1.2.1.8, 1.5.1.12 | MetaCyc_GJAN_507_MONOMER or MetaCyc_GJAN_1380_MONOMER or MetaCyc_GJAN_2103_MONOMER | -
ATP:acetate adenylyltransferase | H(+) + acetate + ATP <-> diphosphate(3-) + acetyl AMP | intracellular | 6.2.1.1 | Rhom172_1487 or Rhom172_1557 | -
acetyl adenylate:CoA acetyltransferase | H(+) + AMP + acetyl-CoA(4-) <-> CoA + acetyl AMP | intracellular | 6.2.1.1 | Rhom172_1487 or Rhom172_1557 | -
ATP:pyruvate,phosphate phosphotransferase | pyruvate + ATP + phosphate <-> H(+) + diphosphate(3-) + AMP + phosphoenolpyruvate | intracellular | 2.7.9.1 | Rhom172_1924 or MetaCyc_GJAN_1965_MONOMER | -
ATP:pyruvate 2-O-phosphotransferase | pyruvate + ATP <-> H(+) + ADP + phosphoenolpyruvate | intracellular | 2.7.1.40 | Rhom172_2049 or Rhom172_0659 or MetaCyc_GJAN_2091_MONOMER | -
phosphate:oxaloacetate carboxy-lyase (adding phosphate;phosphoenolpyruvate-forming) | H(+) + oxaloacetate + phosphate <-> CO(2) + H2O + phosphoenolpyruvate | intracellular | 4.1.1.31 | Rhom172_1125 or Rhom172_1616 | -
pyruvate:ferredoxin 2-oxidoreductase (CoA-acetylating) | H(+) + CO(2) + reduced ferredoxin + acetyl-CoA(4-) <-> CoA + oxidized ferredoxin + pyruvate | intracellular | 1.2.7.-, 1.2.7.1 | Rhom172_2599 or Rhom172_2600 or Rhom172_2601 or Rhom172_0892 or Rhom172_1451 or Rhom172_1452 or Rhom172_1453 or MetaCyc_GJAN_2649_MONOMER or MetaCyc_GJAN_2650_MONOMER | -
NTP:pyruvate O2-phosphotransferase | pyruvate + ribonucleoside triphosphate <-> ribonucleoside diphosphate + phosphoenolpyruvate | intracellular | 2.7.1.40 | Rhom172_2049 | -
GTP:oxaloacetate carboxy-lyase (adding GTP;phosphoenolpyruvate-forming) | H(+) + oxaloacetate + GTP <-> CO(2) + GDP(2-) + phosphoenolpyruvate | intracellular | 4.1.1.32 | Rhom172_1125 or Rhom172_1616 | -
ITP:oxaloacetate carboxy-lyase (adding ITP; phosphoenolpyruvate-forming) | H(+) + CO(2) + phosphoenolpyruvate + IDP <-> ITP(3-) + oxaloacetate | intracellular | 4.1.1.32, 4.1.1.49 | Rhom172_1125 or Rhom172_1616 | -
(S)-malate:NADP+ oxidoreductase | H(+) + oxaloacetate + NADPH <-> NADP(+) + (S)-malate | intracellular | 1.1.1.299, 1.1.1.82 | Rhom172_1954 or MetaCyc_GJAN_1996_MONOMER | -
(S)-Malate:NADP+ oxidoreductase(oxaloacetate-decarboxylating) | CO(2) + pyruvate + NADPH <-> NADP(+) + (S)-malate | intracellular | 1.1.1.38, 1.1.1.39, 1.1.1.40, 4.1.1.3 | MetaCyc_GJAN_1996_MONOMER | -
(S)-malate:NAD+ oxidoreductase (decarboxylating) | NAD(+) + (S)-malate <-> NADH(2-) + CO(2) + pyruvate | intracellular | 1.1.1.38, 1.1.1.39, 1.1.1.40, 4.1.1.3 | MetaCyc_GJAN_1996_MONOMER | -
Acetyl-CoA:formate C-acetyltransferase | CoA + pyruvate <-> acetyl-CoA(4-) + formate | intracellular | 1.97.1.4, 2.3.1.54 | Rhom172_0892 or Rhom172_1451 or Rhom172_1452 or Rhom172_1453 or Rhom172_2599 or Rhom172_2600 or Rhom172_2601 | -
Acetyl-CoA:carbon-dioxide ligase (ADP-forming) | H(+) + malonyl-CoA(5-) + ADP + phosphate <-> acetyl-CoA(4-) + ATP + bicarbonate | intracellular | 6.4.1.2 | Rhom172_0202 or Rhom172_2208 or Rhom172_2209 or Rhom172_2258 | -
Pyruvate:carbon-dioxide ligase (ADP-forming) | pyruvate + ATP + bicarbonate <-> H(+) + oxaloacetate + ADP + phosphate | intracellular | 6.4.1.1 | - | -
acetyl-CoA:3-methyl-2-oxobutanoate C-acetyltransferase (thioester-hydrolysing, carboxymethyl-forming) | H2O + acetyl-CoA(4-) + 3-methyl-2-oxobutanoate <-> H(+) + CoA + (2S)-2-isopropylmalate(2-) | intracellular | 2.3.3.13, 4.1.3.12 | Rhom172_2138 or Rhom172_2141 or MetaCyc_GJAN_2183_MONOMER | -
Acetate:CoA ligase (ADP-forming) | CoA + acetate + ATP <-> acetyl-CoA(4-) + ADP + phosphate | intracellular | 6.2.1.13 | Rhom172_1487 or Rhom172_1557 or MetaCyc_GJAN_1777_MONOMER | -
acetyl-CoA:phosphate acetyltransferase | CoA + acetyl phosphate(2-) <-> acetyl-CoA(4-) + phosphate | intracellular | 2.3.1.8 | - | -
ATP:pyruvate,water phosphotransferase | H2O + pyruvate + ATP <-> 2 H(+) + AMP + phosphoenolpyruvate + phosphate | intracellular | 2.7.9.2 | Rhom172_2049 | -
Acetyl phosphate phosphohydrolase | H2O + acetyl phosphate(2-) <-> H(+) + acetate + phosphate | intracellular | 3.6.1.7 | Rhom172_1768 | -
ATP:acetate phosphotransferase | acetyl phosphate(2-) + ADP <-> acetate + ATP | intracellular | 2.7.2.1, 2.7.2.15 | MetaCyc_GJAN_1881_MONOMER | -
Succinate:ubiquinone oxidoreductase | succinate(2-) + Ubiquinone <-> Ubiquinol + fumarate(2-) | intracellular | 1.3.5.1 | Rhom172_0191 or Rhom172_0192 or Rhom172_0193 or Rhom172_0194 | -

Genes: Rhom172_1452, Rhom172_1453, Rhom172_1502, Rhom172_2144, Rhom172_2145, Rhom172_0892, Rhom172_1451, Rhom172_2599, Rhom172_2600, Rhom172_2601, MetaCyc_GJAN_1274_MONOMER, MetaCyc_GJAN_1487_MONOMER, MetaCyc_GJAN_1488_MONOMER, MetaCyc_GJAN_1579_MONOMER, MetaCyc_GJAN_1915_MONOMER, Rhom172_0130, MetaCyc_GJAN_135_MONOMER, Rhom172_2049, Rhom172_0659, MetaCyc_GJAN_2091_MONOMER, Rhom172_0326, Rhom172_0327, Rhom172_2369, Rhom172_2410, Rhom172_1243, Rhom172_1544, Rhom172_1875, Rhom172_1616, Rhom172_1125, MetaCyc_GJAN_1652_MONOMER, MetaCyc_GJAN_2649_MONOMER, MetaCyc_GJAN_2650_MONOMER, Rhom172_2133, MetaCyc_GJAN_2175_MONOMER, Rhom172_1954, Rhom172_1528, Rhom172_1594, Rhom172_0202, Rhom172_2208, Rhom172_2209, Rhom172_2258, Rhom172_2138, Rhom172_2141, MetaCyc_GJAN_2183_MONOMER, Rhom172_1924, MetaCyc_GJAN_1965_MONOMER, Rhom172_0250, Rhom172_0711, MetaCyc_GJAN_729_MONOMER, Rhom172_1487, Rhom172_1557, Rhom172_1768, MetaCyc_GJAN_1777_MONOMER, Rhom172_0191, Rhom172_0192, Rhom172_0193, Rhom172_0194, MetaCyc_GJAN_1996_MONOMER, MetaCyc_GJAN_507_MONOMER, MetaCyc_GJAN_1380_MONOMER, MetaCyc_GJAN_2103_MONOMER, MetaCyc_GJAN_1558_MONOMER, MetaCyc_GJAN_1881_MONOMER, MetaCyc_GJAN_2193_MONOMER

Subsystem: Pyruvate metabolism